One subsystem of 767031.3 (emmamglass/PATHGENN), a genome-scale metabolic model of Prevotella denticola F0289: 69 reactions and 65 genes.
The model file names no subsystems; reactions are grouped by the subsystem or pathway that their identifiers have in BiGG, VMH, KEGG or MetaCyc, so a group may be only a fragment of its pathway.
Gene identifiers with a prefix, such as pdn:HMPREF9137_0037, appear to be sequence matches in KEGG and can belong to other species.

- AMP + H2O => Adenosine + Phosphate in the cytosol. 5'-Nucleotidase (EC 3.1.3.5), encoded by pdn:HMPREF9137_0037 or pdn:HMPREF9137_1749 or ble:BleG1_3371 or aru:ASPU41_09015 or dun:FDZ78_08885 or pdn:HMPREF9137_1223 or fll:EI427_21450.
- ATP + Adenosine => ADP + AMP + H+ in the cytosol. ADENOSINE-KINASE-RXN (EC 2.7.1.20, 2.7.1.74), encoded by pdn:HMPREF9137_1216 or pdn:HMPREF9137_1215.
- Phosphate + Adenosine <=> Adenine + Ribose 1-phosphate in the cytosol. Purine Nucleoside Phosphorylase (EC 2.4.2.1), encoded by pdn:HMPREF9137_1194.
- Adenine + PRPP => PPi + AMP + H+ in the cytosol. ADENPRIBOSYLTRAN-RXN (EC 2.4.2.7, 2.4.2.8), encoded by pdn:HMPREF9137_0050 or pdn:HMPREF9137_0585.
- Adenine + deoxyribose-1-phosphate => Phosphate + Deoxyadenosine in the cytosol. Deoxyadenosine:orthophosphate ribosyltransferase (EC 2.4.2.1), encoded by pdn:HMPREF9137_1194.
- ATP + Deoxyadenosine <=> ADP + H+ + dAMP in the cytosol. ATP:deoxyadenosine 5'-phosphotransferase (EC 2.7.1.76), encoded by pdn:HMPREF9137_1216 or pdn:HMPREF9137_1215.
- dAMP + H2O => Deoxyadenosine + Phosphate in the cytosol. 2'-Deoxyadenosine 5'-monophosphate phosphohydrolase (EC 3.1.3.5), encoded by pdn:HMPREF9137_0037 or pdn:HMPREF9137_1749 or ble:BleG1_3371 or aru:ASPU41_09015 or dun:FDZ78_08885 or pdn:HMPREF9137_1223 or fll:EI427_21450.
- ATP + H+ + dAMP <=> ADP + dADP in the cytosol. Atp:Damp Phosphotransferase (EC 2.7.4.11, 2.7.4.3), encoded by pdn:HMPREF9137_0049.
- ADP + trdrd <=> H2O + dADP + trdox in the cytosol. 2'-Deoxyadenosine 5'-diphosphate:oxidized-thioredoxin (EC 1.17.4.1), encoded by pdn:HMPREF9137_0547 or pdn:HMPREF9137_2495 or erm:EYR00_05710 or pdn:HMPREF9137_0548.
- Phosphoenolpyruvate + H+ + dADP <=> Pyruvate + dATP in the cytosol. dATP:pyruvate 2-O-phosphotransferase (EC 2.7.1.40), encoded by pdn:HMPREF9137_0096.
- GDP + Phosphoenolpyruvate + H+ <=> Pyruvate + GTP in the cytosol. GTP:pyruvate 2-O-phosphotransferase (EC 2.7.1.40), encoded by pdn:HMPREF9137_0096.
- Phosphoenolpyruvate + H+ + dGDP <=> Pyruvate + dGTP in the cytosol. dATP:pyruvate O2-phosphotransferase (EC 2.7.1.40), encoded by pdn:HMPREF9137_0096.
- H2O + dGTP => PPi + 2 H+ + dGMP in the cytosol. 2'-Deoxyguanosine 5'-triphosphate diphosphohydrolase (EC 3.6.1.-, 3.6.1.19), encoded by pdn:HMPREF9137_0575 or bvu:BVU_2575.
- dGMP + H2O => Deoxyguanosine + Phosphate in the cytosol. 2'-Deoxyguanosine 5'-monophosphate phosphohydrolase (EC 3.1.3.5), encoded by pdn:HMPREF9137_0037 or pdn:HMPREF9137_1749 or ble:BleG1_3371 or aru:ASPU41_09015 or dun:FDZ78_08885 or pdn:HMPREF9137_1223 or fll:EI427_21450.
- H2O + dGTP <=> Triphosphate + Deoxyguanosine + H+ in the cytosol. dGTP triphosphohydrolase (EC 3.1.5.1), encoded by pdn:HMPREF9137_0356.
- ATP + H+ + dGMP <=> ADP + dGDP in the cytosol. Dgmp Phosphotransferase (EC 2.7.4.12, 2.7.4.8), encoded by pdn:HMPREF9137_0829.
- GDP + trdrd <=> H2O + dGDP + trdox in the cytosol. 2'-Deoxyguanosine 5'-diphosphate:oxidized-thioredoxin (EC 1.17.4.1), encoded by pdn:HMPREF9137_0547 or pdn:HMPREF9137_2495 or erm:EYR00_05710 or pdn:HMPREF9137_0548.
- HYXN + Ribose 1-phosphate => Phosphate + Inosine in the cytosol. Inosine:Phosphate Alpha-D-Ribosyltransferase (EC 2.4.2.1, 2.4.2.15), encoded by pdn:HMPREF9137_1194.
- IMP + H2O <=> Inosine + Phosphate in the cytosol. 5'-AMP nucleotidase (EC 3.1.3.5, 3.1.3.99), encoded by pdn:HMPREF9137_0037 or pdn:HMPREF9137_1749 or ble:BleG1_3371 or aru:ASPU41_09015 or dun:FDZ78_08885 or pdn:HMPREF9137_1223 or fll:EI427_21450.
- XAN + Ribose 1-phosphate => Phosphate + Xanthosine in the cytosol. Xanthosine:Orthophosphate Ribosyltransferase (EC 2.4.2.-, 2.4.2.1), encoded by pdn:HMPREF9137_1194.
- Guanine + Ribose 1-phosphate => Phosphate + Guanosine in the cytosol. Purine Nucleoside Phosphorylase (EC 2.4.2.1, 2.4.2.15), encoded by pdn:HMPREF9137_1194.
- GMP + H2O <=> Guanosine + Phosphate in the cytosol. 5'-AMP nucleotidase (EC 3.1.3.5), encoded by pdn:HMPREF9137_0037 or pdn:HMPREF9137_1749 or ble:BleG1_3371 or aru:ASPU41_09015 or dun:FDZ78_08885 or pdn:HMPREF9137_1223 or fll:EI427_21450.
- H2O + ATP => ADP + Phosphate + H+ in the cytosol. 3.6.4.9-RXN (EC 3.6.1.15, 3.6.1.3, 3.6.1.5), encoded by mii:BTJ40_19350 or pdn:HMPREF9137_1654 or stc:str1585 or keb:GXN75_04395.
- PRPP + H2O + L-Glutamine => 5-Phosphoribosylamine + PPi + L-Glutamate + H+ in the cytosol. Glutamine Ribosylpyrophosphate 5-Phosphate Amidotransferase (EC 2.4.2.14), encoded by pdn:HMPREF9137_1360.
- Glycine + ATP + 5-Phosphoribosylamine => GAR + ADP + Phosphate + H+ in the cytosol. Phosphoribosylglycinamide Synthetase (EC 6.3.4.13), encoded by pdn:HMPREF9137_1239.
- 10-Formyltetrahydrofolate + GAR <=> H+ + Tetrahydrofolate + N-Formyl-GAR in the cytosol. Phosphoribosylglycinamide Formyltransferase (EC 2.1.2.2), encoded by pdn:HMPREF9137_1299.
- 10-Formyltetrahydrofolate + AICAR <=> FAICAR + Tetrahydrofolate in the cytosol. 10-Formyltetrahydrofolate:5'-phosphoribosyl-5-amino-4- (EC 2.1.2.3), encoded by pdn:HMPREF9137_0045 or alq:C7Y71_005445.
- FAICAR => H2O + IMP in the cytosol. IMP 1,2-hydrolase (decyclizing) (EC 2.1.2.3, 3.5.4.10), encoded by pdn:HMPREF9137_0045 or alq:C7Y71_005445.
- H2O + NAD + IMP <=> NADH + H+ + XMP in the cytosol. IMP dehydrogenase (EC 1.1.1.205), encoded by agg:C1N71_11735 or pdn:HMPREF9137_0247.
- XMP + H2O => Xanthosine + Phosphate in the cytosol. Xanthosine 5'-Phosphate Phosphohydrolase (EC 3.1.3.5), encoded by pdn:HMPREF9137_0037 or pdn:HMPREF9137_1749 or ble:BleG1_3371 or aru:ASPU41_09015 or dun:FDZ78_08885 or pdn:HMPREF9137_1223 or fll:EI427_21450.
- ATP + NH3 + XMP => PPi + AMP + 3 H+ + GMP in the cytosol. Gmp Synthetase (EC 6.3.4.1, 6.3.5.2), encoded by pdn:HMPREF9137_1452.
- ATP + H+ + GMP <=> ADP + GDP in the cytosol. Guanylate Kinase (EC 2.7.4.8), encoded by pdn:HMPREF9137_0829.
- H2O + ATP + L-Glutamine + XMP => PPi + AMP + L-Glutamate + 3 H+ + GMP in the cytosol. GMP synthase (EC 6.3.5.2), encoded by pdn:HMPREF9137_1452.
- GTP + L-Aspartate + IMP => Phosphate + GDP + 2 H+ + Adenylosuccinate in the cytosol. ADENYLOSUCCINATE-SYNTHASE-RXN (EC 6.3.4.4), encoded by pdn:HMPREF9137_1169.
- Adenylosuccinate <=> AMP + Fumarate in the cytosol. 6-N-(1,2-dicarboxyethyl)AMP AMP-lyase (EC 4.3.2.2), encoded by pdn:HMPREF9137_0243.
- SAICAR <=> Fumarate + AICAR in the cytosol. 6-N-(1,2-Dicarboxyethyl)Amp Amp-Lyase (EC 4.3.2.2), encoded by pdn:HMPREF9137_0243.
- N-Formyl-GAR + H2O + ATP + L-Glutamine => 5'-Phosphoribosylformylglycinamidine + ADP + Phosphate + L-Glutamate + H+ in the cytosol. Phosphoribosylformylglycinamidine Synthase (EC 6.3.5.3), encoded by pdn:HMPREF9137_0839.
- ATP + 5'-Phosphoribosylformylglycinamidine <=> AIR + ADP + Phosphate + H+ in the cytosol. Phosphoribosylformylglycinamidine Cyclo-Ligase (EC 6.3.3.1), encoded by pdn:HMPREF9137_2337.
- ATP => cAMP + PPi + H+ in the cytosol. Adenylate Cyclase, Nucleus (EC 4.6.1.1), encoded by pdn:HMPREF9137_0348 or rhl:LPU83_pLPU83d0820 or cyc:PCC7424_5004 or bof:FQV39_14950 or aba:Acid345_2395 or marb:CJ263_19585 or sesp:BN6_11700.
- H2O + cAMP => AMP + H+ in the cytosol. Adenosine 3',5'-Phosphate 5'-Nucleotidohydrolase, Nucleus (EC 3.1.4.17, 3.1.4.53), encoded by nbv:T478_0418.
- GTP => cGMP + PPi + H+ in the cytosol. Guanylate Cyclase, Nucleus (EC 4.6.1.1, 4.6.1.2), encoded by pdn:HMPREF9137_0348 or rhl:LPU83_pLPU83d0820 or cyc:PCC7424_5004 or bof:FQV39_14950 or aba:Acid345_2395 or marb:CJ263_19585 or sesp:BN6_11700.
- APS + ATP => Sulfate + AppppA + H+ in the cytosol. APS:ATP adenylyltransferase (EC 2.7.7.53), encoded by phh:AFB00_01140.
- ATP + ADP => Phosphate + H+ + AppppA in the cytosol. ADP:ATP adenylyltransferase (EC 2.7.7.53), encoded by phh:AFB00_01140.
- PPi + APS => ATP + Sulfate in the cytosol. Sulfate Adenylyltransferase (EC 2.7.7.4), encoded by aar:Acear_2132 or bra:BRADO1063 or nde:NIDE0411 or swd:Swoo_1687 or apb:SAR116_1532 or mfn:Ga0123462_0407 or fer:FNB15_04195.
- ATP + APS <=> 3-phosphoadenylylsulfate + ADP + H+ in the cytosol. Adenylylsulfate Kinase (EC 2.7.1.25), encoded by aar:Acear_2132 or bra:BRADO1063 or nde:NIDE0411 or apb:SAR116_1532 or fer:FNB15_04195.
- 5'-Phosphoribosyl-4-carboxy-5-aminoimidazole => 5-phosphoribosyl-5-carboxyaminoimidazole + H+ in the cytosol. 5-carboxyamino-1-(5-phospho-D-ribosyl)imidazole carboxymutase (EC 5.4.99.18), encoded by pdn:HMPREF9137_0512.
- (S)-(+)-allantoin + H2O => Allantoate + H+ in the cytosol. Allantoinase (EC 3.5.2.5), encoded by pcr:Pcryo_1919.
- 2',3'-Cyclic GMP + H2O <=> Gp + H+ in the cytosol. 2',3'-Cyclic GMP 3'-nucleotidohydrolase (EC 3.1.4.16), encoded by pdn:HMPREF9137_1400.
- H2O + Gp => Phosphate + Guanosine in the cytosol. 3'-nucleotidase (GMP) (EC 3.1.3.6), encoded by pdn:HMPREF9137_1400.
- 2',3'-Cyclic AMP + H2O <=> 3'-AMP + H+ in the cytosol. 2',3'-Cyclic AMP 3'-nucleotidohydrolase (EC 3.1.4.16), encoded by pdn:HMPREF9137_1400.
- H2O + 3'-AMP => Phosphate + Adenosine in the cytosol. 3'-Adenosine monophosphate phosphohydrolase (EC 3.1.3.6), encoded by pdn:HMPREF9137_1400.
- HYXN + PRPP => PPi + H+ + IMP in the cytosol. Hypoxanthine Phosphoribosyltransferase (EC 2.4.2.8), encoded by pdn:HMPREF9137_0050.
- PRPP + Guanine => PPi + H+ + GMP in the cytosol. Diphosphate 5-Phospho-Alpha-D-Ribosyltransferase (EC 2.4.2.22, 2.4.2.7, 2.4.2.8), encoded by pdn:HMPREF9137_0050 or pdn:HMPREF9137_1046 or pdn:HMPREF9137_0585.
- dITP + H2O => dIMP + PPi + 2 H+ in the cytosol. 2'-Deoxyinosine-5'-triphosphate pyrophosphohydrolase (EC 3.6.1.-, 3.6.1.19), encoded by pdn:HMPREF9137_0575 or bvu:BVU_2575.
- XTP + H2O => PPi + 2 H+ + XMP in the cytosol. XTP pyrophosphohydrolase (EC 3.6.1.-, 3.6.1.19, 3.6.1.66), encoded by pdn:HMPREF9137_0575 or bvu:BVU_2575.
- H2O + GTP => PPi + 2 H+ + GMP in the cytosol. GTP diphosphohydrolase (diphosphate-forming) (EC 3.6.1.19, 3.6.1.8), encoded by pdn:HMPREF9137_0575 or bvu:BVU_2575.
- H2O + ITP => PPi + 2 H+ + IMP in the cytosol. Inosine 5'-triphosphate pyrophosphohydrolase (EC 3.6.1.-, 3.6.1.19, 3.6.1.8), encoded by pdn:HMPREF9137_0575 or bvu:BVU_2575.
- Guanine + deoxyribose-1-phosphate => Phosphate + Deoxyguanosine in the cytosol. Deoxyguanosine:orthophosphate ribosyltransferase (EC 2.4.2.1, 2.4.2.4), encoded by pdn:HMPREF9137_1194.
- HYXN + deoxyribose-1-phosphate => Deoxyinosine + Phosphate in the cytosol. Deoxyinosine:orthophosphate ribosyltransferase (EC 2.4.2.1, 2.4.2.4), encoded by pdn:HMPREF9137_1194.
- ATP + GTP <=> AMP + 2 H+ + Guanosine 5'-triphosphate,3'-diphosphate in the cytosol. Gtp Diphosphokinase (EC 2.7.6.5), encoded by pdn:HMPREF9137_2374 or pdn:HMPREF9137_1744.
- Guanosine 5'-triphosphate,3'-diphosphate + H2O => Guanosine 3',5'-bis(diphosphate) + Phosphate + H+ in the cytosol. Guanosine-5'-Triphosphate,3'-Diphosphate Pyrophosphatase (EC 3.6.1.11, 3.6.1.40), encoded by tav:G4V39_10830.
- H2O + Guanosine 3',5'-bis(diphosphate) => PPi + GDP in the cytosol. Guanosine-3',5'-bis(diphosphate) 3'-pyrophosphohydrolase (EC 3.1.7.2), encoded by ral:Rumal_2551 or pdn:HMPREF9137_2374 or pdn:HMPREF9137_1744.
- H2O + H+ + Guanine => NH3 + XAN in the cytosol. Guanine Deaminase (EC 3.5.4.3), encoded by pdn:HMPREF9137_0216.
- XAN + PRPP => PPi + H+ + XMP in the cytosol. Xmp:Pyrophosphate Phosphoribosyltransferase (EC 2.4.2.22, 2.4.2.8), encoded by pdn:HMPREF9137_0050 or pdn:HMPREF9137_1046.
- ATP + AMP + H+ <=> 2 ADP in the cytosol. Adenylokinase (EC 2.7.4.3), encoded by pdn:HMPREF9137_0049.
- ATP + L-Aspartate + 5'-Phosphoribosyl-4-carboxy-5-aminoimidazole => ADP + Phosphate + 2 H+ + SAICAR in the cytosol. Phosphoribosylaminoimidazole-Succinocarboxamide Synthetase (EC 6.3.2.6), encoded by pdn:HMPREF9137_0104.
- ADPribose + H2O => AMP + 2 H+ + ribose-5-phosphate in the cytosol. Adp-Ribose Pyrophosphatase (EC 3.6.1.-, 3.6.1.13, 3.6.1.21), encoded by pdn:HMPREF9137_1496.
- 5-Amino-4-imidazolecarboxyamide + PRPP => AICAR + PPi + H+ in the cytosol. 1-(5'-Phosphoribosyl)-5-Amino-4-Imidazolecarboxamide:Pyrophosphate Phosphoribosyltransferase (EC 2.4.2.7), encoded by pdn:HMPREF9137_0585.
- ATP + CO2 + NH3 => ADP + 2 H+ + Carbamoylphosphate in the cytosol. ATP:carbamate phosphotransferase (EC 2.7.2.2), no gene assigned.

Genes: pdn:HMPREF9137_0037, pdn:HMPREF9137_1749, ble:BleG1_3371, aru:ASPU41_09015, dun:FDZ78_08885, pdn:HMPREF9137_1223, fll:EI427_21450, mii:BTJ40_19350, pdn:HMPREF9137_1654, stc:str1585, keb:GXN75_04395, pdn:HMPREF9137_1360, pdn:HMPREF9137_0348, rhl:LPU83_pLPU83d0820, cyc:PCC7424_5004, bof:FQV39_14950, aba:Acid345_2395, marb:CJ263_19585, sesp:BN6_11700, pdn:HMPREF9137_1239, phh:AFB00_01140, pdn:HMPREF9137_0243, aar:Acear_2132, bra:BRADO1063, nde:NIDE0411, swd:Swoo_1687, apb:SAR116_1532, mfn:Ga0123462_0407, fer:FNB15_04195, pdn:HMPREF9137_0512, pcr:Pcryo_1919, pdn:HMPREF9137_1400, tav:G4V39_10830, agg:C1N71_11735, pdn:HMPREF9137_0247, pdn:HMPREF9137_1216, pdn:HMPREF9137_1215, pdn:HMPREF9137_0050, pdn:HMPREF9137_0585, pdn:HMPREF9137_1046, pdn:HMPREF9137_0547, pdn:HMPREF9137_2495, erm:EYR00_05710, pdn:HMPREF9137_0548, pdn:HMPREF9137_0045, alq:C7Y71_005445, pdn:HMPREF9137_0575, bvu:BVU_2575, ral:Rumal_2551, pdn:HMPREF9137_2374, pdn:HMPREF9137_1744, pdn:HMPREF9137_0829, pdn:HMPREF9137_0839, pdn:HMPREF9137_1194, pdn:HMPREF9137_1299, pdn:HMPREF9137_1169, pdn:HMPREF9137_0096, pdn:HMPREF9137_0356, pdn:HMPREF9137_0216, pdn:HMPREF9137_0049, pdn:HMPREF9137_1452, pdn:HMPREF9137_0104, nbv:T478_0418, pdn:HMPREF9137_1496, pdn:HMPREF9137_2337

Subsystem: Purine metabolism